2-Oxocarboxylic acid metabolism - Geobacillus sp. GHH01
KEGG pathway ggh01210
Organism: Geobacillus sp. GHH01 (Prokaryotes > Bacteria > Bacilli > Geobacillus)
Derived from the reference map by orthology, which does not show that the pathway is active here.
Class: Pathway map

[Valine/isoleucine biosynthesis, pyruvate => valine / 2-oxobutanoate => isoleucine (module M00019, complete in this genome)]
Step 1: Pyruvate => (S)-2-Acetolactate. (S)-2-Acetolactate + CO2 <=> 2 Pyruvate (R00226, EC 2.2.1.6). Catalysed by acetolactate synthase I/II/III large subunit: GHH_c03940, ilvB1 (GHH_c21070), ilvB2 (GHH_c27390); acetolactate synthase I/III small subunit: ilvH (GHH_c27380).
Step 2: (S)-2-Acetolactate <=> 3-Hydroxy-3-methyl-2-oxobutanoic acid (R05071, EC 1.1.1.86). Catalysed by ketol-acid reductoisomerase: ilvC (GHH_c27370).
Step 3: 3-Hydroxy-3-methyl-2-oxobutanoic acid => (R)-2,3-Dihydroxy-3-methylbutanoate. (R)-2,3-Dihydroxy-3-methylbutanoate + NADP+ <=> 3-Hydroxy-3-methyl-2-oxobutanoic acid + NADPH + H+ (R04440, EC 1.1.1.86). Catalysed by ketol-acid reductoisomerase: ilvC.
  Alternative to steps 2-3: (S)-2-Acetolactate => (R)-2,3-Dihydroxy-3-methylbutanoate. (R)-2,3-Dihydroxy-3-methylbutanoate + NADP+ <=> (S)-2-Acetolactate + NADPH + H+ (R04439, EC 1.1.1.86). Catalysed by ketol-acid reductoisomerase: ilvC.
Step 4: (R)-2,3-Dihydroxy-3-methylbutanoate => 3-Methyl-2-oxobutanoic acid. (R)-2,3-Dihydroxy-3-methylbutanoate <=> 3-Methyl-2-oxobutanoic acid + H2O (R04441, EC 4.2.1.9). Catalysed by dihydroxy-acid dehydratase: ilvD (GHH_c20890).
Step 5: 3-Methyl-2-oxobutanoic acid <=> L-Valine. L-Valine + 2-Oxoglutarate <=> 3-Methyl-2-oxobutanoic acid + L-Glutamate (R01214, EC 2.6.1.42). Catalysed by branched-chain amino acid aminotransferase: ilvE (GHH_c27400).
Step 6: New starting compound: 2-Oxobutanoate => (S)-2-Aceto-2-hydroxybutanoate. Pyruvate + 2-Oxobutanoate <=> (S)-2-Aceto-2-hydroxybutanoate + CO2 (R08648, EC 2.2.1.6). Catalysed by acetolactate synthase I/II/III large subunit: GHH_c03940, ilvB1, ilvB2; acetolactate synthase I/III small subunit: ilvH.
Step 7: (S)-2-Aceto-2-hydroxybutanoate <=> (R)-3-Hydroxy-3-methyl-2-oxopentanoate (R05069, EC 1.1.1.86). Catalysed by ketol-acid reductoisomerase: ilvC.
Step 8: (R)-3-Hydroxy-3-methyl-2-oxopentanoate => (R)-2,3-Dihydroxy-3-methylpentanoate. (R)-2,3-Dihydroxy-3-methylpentanoate + NADP+ <=> (R)-3-Hydroxy-3-methyl-2-oxopentanoate + NADPH + H+ (R05068, EC 1.1.1.86). Catalysed by ketol-acid reductoisomerase: ilvC.
Step 9: (R)-2,3-Dihydroxy-3-methylpentanoate => (S)-3-Methyl-2-oxopentanoic acid. (R)-2,3-Dihydroxy-3-methylpentanoate <=> (S)-3-Methyl-2-oxopentanoic acid + H2O (R05070, EC 4.2.1.9). Catalysed by dihydroxy-acid dehydratase: ilvD.
Step 10: (S)-3-Methyl-2-oxopentanoic acid <=> L-Isoleucine. L-Isoleucine + 2-Oxoglutarate <=> (S)-3-Methyl-2-oxopentanoic acid + L-Glutamate (R02199, EC 2.6.1.42). Catalysed by branched-chain amino acid aminotransferase: ilvE.

[Citrate cycle, first carbon oxidation, oxaloacetate => 2-oxoglutarate (module M00010, complete in this genome)]
Step 1: Oxaloacetate + Acetyl-CoA => Citrate. Citrate + CoA <=> Acetyl-CoA + H2O + Oxaloacetate (R00351, EC 2.3.3.5). Catalysed by 2-methylcitrate synthase: citZ (GHH_c28170).
Step 2: Citrate => Isocitrate. Citrate <=> cis-Aconitate + H2O (R01325, EC 4.2.1.3). Catalysed by aconitate hydratase A / 2-methylisocitrate dehydratase: citB (GHH_c12700). Then: Isocitrate <=> cis-Aconitate + H2O (R01900, EC 4.2.1.3). Catalysed by aconitate hydratase A / 2-methylisocitrate dehydratase: citB. Alternatively: Citrate <=> Isocitrate (R01324, EC 4.2.1.3). Catalysed by aconitate hydratase A / 2-methylisocitrate dehydratase: citB.
Step 3: Isocitrate => 2-Oxoglutarate. Isocitrate + NADP+ <=> Oxalosuccinate + NADPH + H+ (R01899, EC 1.1.1.42). Catalysed by isocitrate dehydrogenase: icd (GHH_c28160). Then: Oxalosuccinate <=> 2-Oxoglutarate + CO2 (R00268, EC 1.1.1.42). Catalysed by isocitrate dehydrogenase: icd. Alternatively: Isocitrate + NADP+ <=> 2-Oxoglutarate + CO2 + NADPH + H+ (R00267, EC 1.1.1.42). Catalysed by isocitrate dehydrogenase: icd.

[Ornithine biosynthesis, glutamate => ornithine (module M00028, complete in this genome)]
Step 1: L-Glutamate => N-Acetyl-L-glutamate. Acetyl-CoA + L-Glutamate <=> CoA + N-Acetyl-L-glutamate (R00259, EC 2.3.1.1). Catalysed by amino-acid N-acetyltransferase: GHH_c33640; glutamate N-acetyltransferase / amino-acid N-acetyltransferase: argJ (GHH_c07370).
Step 2: N-Acetyl-L-glutamate => N-Acetyl-L-glutamate 5-phosphate. ATP + N-Acetyl-L-glutamate <=> ADP + N-Acetyl-L-glutamate 5-phosphate (R02649, EC 2.7.2.8). Catalysed by acetylglutamate kinase: argB (GHH_c07380).
Step 3: N-Acetyl-L-glutamate 5-phosphate => N-Acetyl-L-glutamate 5-semialdehyde. N-Acetyl-L-glutamate 5-semialdehyde + Orthophosphate + NADP+ <=> N-Acetyl-L-glutamate 5-phosphate + NADPH + H+ (R03443, EC 1.2.1.38). Catalysed by N-acetyl-gamma-glutamyl-phosphate reductase: argC (GHH_c07360).
Step 4: N-Acetyl-L-glutamate 5-semialdehyde => N-Acetylornithine. N-Acetylornithine + 2-Oxoglutarate <=> N-Acetyl-L-glutamate 5-semialdehyde + L-Glutamate (R02283, EC 2.6.1.11). Catalysed by acetylornithine/N-succinyldiaminopimelate aminotransferase: argD (GHH_c07390).
Step 5: N-Acetylornithine => L-Ornithine. N-Acetylornithine + L-Glutamate <=> L-Ornithine + N-Acetyl-L-glutamate (R02282, EC 2.3.1.35). Catalysed by glutamate N-acetyltransferase / amino-acid N-acetyltransferase: argJ.

[Leucine biosynthesis, 2-oxoisovalerate => 2-oxoisocaproate (module M00432, complete in this genome)]
Step 1: 3-Methyl-2-oxobutanoic acid + Acetyl-CoA => alpha-Isopropylmalate. alpha-Isopropylmalate + CoA <=> Acetyl-CoA + 3-Methyl-2-oxobutanoic acid + H2O (R01213, EC 2.3.3.13). Catalysed by 2-isopropylmalate synthase: leuA (GHH_c27360).
Step 2: alpha-Isopropylmalate => (2R,3S)-3-Isopropylmalate. alpha-Isopropylmalate <=> 2-Isopropylmaleate + H2O (R03968, EC 4.2.1.33). Catalysed by 3-isopropylmalate/(R)-2-methylmalate dehydratase large subunit: leuC (GHH_c27340); 3-isopropylmalate/(R)-2-methylmalate dehydratase small subunit: leuD (GHH_c27330). Then: (2R,3S)-3-Isopropylmalate <=> 2-Isopropylmaleate + H2O (R04001, EC 4.2.1.33). Catalysed by 3-isopropylmalate/(R)-2-methylmalate dehydratase large subunit: leuC; 3-isopropylmalate/(R)-2-methylmalate dehydratase small subunit: leuD.
Step 3: (2R,3S)-3-Isopropylmalate => 4-Methyl-2-oxopentanoate. (2R,3S)-3-Isopropylmalate + NAD+ <=> (2S)-2-Isopropyl-3-oxosuccinate + NADH + H+ (R04426, EC 1.1.1.85). Catalysed by 3-isopropylmalate dehydrogenase: leuB (GHH_c27350). Then: 4-Methyl-2-oxopentanoate + CO2 <=> (2S)-2-Isopropyl-3-oxosuccinate (R01652). Non-enzymatic.

[Isoleucine biosynthesis, pyruvate => 2-oxobutanoate (module M00535, partly present)]
Step 1: Pyruvate => (R)-2-Methylmalate. Reaction R07399. No gene is listed for this step.
Step 2: (R)-2-Methylmalate => 2-Methylmaleate. (R)-2-Methylmalate <=> 2-Methylmaleate + H2O (R03896, EC 4.2.1.35). Catalysed by 3-isopropylmalate/(R)-2-methylmalate dehydratase large subunit: leuC; 3-isopropylmalate/(R)-2-methylmalate dehydratase small subunit: leuD.
Step 3: 2-Methylmaleate => D-erythro-3-Methylmalate. 2-Methylmaleate + H2O <=> D-erythro-3-Methylmalate (R03898, EC 4.2.1.35). Catalysed by 3-isopropylmalate/(R)-2-methylmalate dehydratase large subunit: leuC; 3-isopropylmalate/(R)-2-methylmalate dehydratase small subunit: leuD.
Step 4: D-erythro-3-Methylmalate => 2-Oxobutanoate. 2-Oxobutanoate + CO2 + NADH + H+ <=> D-erythro-3-Methylmalate + NAD+ (R00994, EC 1.1.1.85). Catalysed by 3-isopropylmalate dehydrogenase: leuB.

[Further reactions]
  L-Aspartate => 4-Phospho-L-aspartate. ATP + L-Aspartate <=> ADP + 4-Phospho-L-aspartate (R00480, EC 2.7.2.4). Catalysed by aspartate kinase: dapG (GHH_c12010), yclM (GHH_c32750).
  4-Phospho-L-aspartate => L-Aspartate 4-semialdehyde. L-Aspartate 4-semialdehyde + Orthophosphate + NADP+ <=> 4-Phospho-L-aspartate + NADPH + H+ (R02291, EC 1.2.1.11). Catalysed by aspartate-semialdehyde dehydrogenase: asd (GHH_c12000).
  Links 2-Oxoglutarate + L-Phenylalanine and L-Glutamate + Phenylpyruvate. L-Phenylalanine + 2-Oxoglutarate <=> Phenylpyruvate + L-Glutamate (R00694, EC 2.6.1.1). Catalysed by aspartate aminotransferase: aspB (GHH_c22620).
  Links 2-Oxoglutarate + L-Tyrosine and L-Glutamate + 3-(4-Hydroxyphenyl)pyruvate. L-Tyrosine + 2-Oxoglutarate <=> 3-(4-Hydroxyphenyl)pyruvate + L-Glutamate (R00734, EC 2.6.1.1). Catalysed by aspartate aminotransferase: aspB.
  2-Oxoglutarate => Succinyl-CoA. 2 Reduced ferredoxin + Succinyl-CoA + CO2 + 2 H+ <=> 2 Oxidized ferredoxin + 2-Oxoglutarate + CoA (R01197, EC 1.2.7.11, 1.2.7.3). Catalysed by 2-oxoglutarate/2-oxoacid ferredoxin oxidoreductase subunit alpha: korA (GHH_c12260); 2-oxoglutarate/2-oxoacid ferredoxin oxidoreductase subunit beta: korB (GHH_c12270).
  2-Oxoglutarate => Succinyl-CoA. 2-Oxoglutarate + CoA + NAD+ <=> Succinyl-CoA + CO2 + NADH + H+ (R08549, EC 1.2.1.105). Catalysed by 2-oxoglutarate dehydrogenase E1 component: odhA (GHH_c09640); dihydrolipoyl dehydrogenase: pdhD (GHH_c10000), lpdV (GHH_c24520); 2-oxoglutarate dehydrogenase E2 component (dihydrolipoamide succinyltransferase): odhB (GHH_c09650).
  2-Oxoadipate => Glutaryl-CoA. 2-Oxoadipate + CoA + NAD+ <=> Glutaryl-CoA + CO2 + NADH + H+ (R01933, EC 1.2.1.-). Catalysed by dihydrolipoyl dehydrogenase: pdhD, lpdV; 2-oxoglutarate dehydrogenase E2 component (dihydrolipoamide succinyltransferase): odhB.
  Pyruvate => Acetyl-CoA. Pyruvate + CoA + NAD+ <=> Acetyl-CoA + CO2 + NADH + H+ (R00209, EC 1.2.1.104). Catalysed by pyruvate dehydrogenase E1 component subunit alpha: pdhA1 (GHH_c09970), pdhA3 (GHH_c33070); pyruvate dehydrogenase E1 component subunit beta: pdhB1 (GHH_c09980), pdhB3 (GHH_c33060); dihydrolipoyl dehydrogenase: pdhD, lpdV; pyruvate dehydrogenase E2 component (dihydrolipoyllysine-residue acetyltransferase): pdhC1 (GHH_c09990), pdhC2 (GHH_c33080).
  Pyruvate => Acetyl-CoA. 2 Reduced ferredoxin + Acetyl-CoA + CO2 + 2 H+ <=> 2 Oxidized ferredoxin + Pyruvate + CoA (R01196, EC 1.2.7.11). Catalysed by 2-oxoglutarate/2-oxoacid ferredoxin oxidoreductase subunit alpha: korA; 2-oxoglutarate/2-oxoacid ferredoxin oxidoreductase subunit beta: korB.
  3-Methyl-2-oxobutanoic acid => 2-Methylpropanoyl-CoA. 3-Methyl-2-oxobutanoic acid + CoA + NAD+ <=> 2-Methylpropanoyl-CoA + CO2 + NADH + H+ (R01210, EC 1.2.1.25). Catalysed by 2-oxoisovalerate dehydrogenase E1 component subunit alpha: pdhA2 (GHH_c20720), bkdAA (GHH_c24510); 2-oxoisovalerate dehydrogenase E1 component subunit beta: pdhB2 (GHH_c20710), bkdAB (GHH_c24500); dihydrolipoyl dehydrogenase: pdhD, lpdV; 2-oxoisovalerate dehydrogenase E2 component (dihydrolipoyl transacylase): bkdB (GHH_c24490).
  2-Oxobutanoate <=> (S)-2-Aminobutanoate. (S)-2-Aminobutanoate + 2-Oxoglutarate <=> 2-Oxobutanoate + L-Glutamate (R10991, EC 2.6.1.42). Catalysed by branched-chain amino acid aminotransferase: ilvE.
  (S)-3-Methyl-2-oxopentanoic acid => (S)-2-Methylbutanoyl-CoA. (S)-3-Methyl-2-oxopentanoic acid + CoA + NAD+ <=> (S)-2-Methylbutanoyl-CoA + CO2 + NADH + H+ (R03171, EC 1.2.1.25). Catalysed by 2-oxoisovalerate dehydrogenase E1 component subunit alpha: pdhA2, bkdAA; 2-oxoisovalerate dehydrogenase E1 component subunit beta: pdhB2, bkdAB; dihydrolipoyl dehydrogenase: pdhD, lpdV; 2-oxoisovalerate dehydrogenase E2 component (dihydrolipoyl transacylase): bkdB.
  Oxaloacetate <=> L-Aspartate. L-Aspartate + 2-Oxoglutarate <=> Oxaloacetate + L-Glutamate (R00355, EC 2.6.1.1). Catalysed by aspartate aminotransferase: aspB.
  alpha-Isopropylmalate => (2R,3S)-3-Isopropylmalate. (2R,3S)-3-Isopropylmalate <=> alpha-Isopropylmalate (R10170, EC 4.2.1.33). Catalysed by 3-isopropylmalate/(R)-2-methylmalate dehydratase large subunit: leuC; 3-isopropylmalate/(R)-2-methylmalate dehydratase small subunit: leuD.
  (2R,3S)-3-Isopropylmalate => 4-Methyl-2-oxopentanoate. (2R,3S)-3-Isopropylmalate + NAD+ <=> 4-Methyl-2-oxopentanoate + CO2 + NADH + H+ (R10052, EC 1.1.1.85). Catalysed by 3-isopropylmalate dehydrogenase: leuB.
  4-Methyl-2-oxopentanoate <=> L-Leucine. L-Leucine + 2-Oxoglutarate <=> 4-Methyl-2-oxopentanoate + L-Glutamate (R01090, EC 2.6.1.42). Catalysed by branched-chain amino acid aminotransferase: ilvE.
  4-Methyl-2-oxopentanoate => 3-Methylbutanoyl-CoA. 4-Methyl-2-oxopentanoate + CoA + NAD+ <=> 3-Methylbutanoyl-CoA + CO2 + NADH + H+ (R01651, EC 1.2.1.25). Catalysed by 2-oxoisovalerate dehydrogenase E1 component subunit alpha: pdhA2, bkdAA; 2-oxoisovalerate dehydrogenase E1 component subunit beta: pdhB2, bkdAB; dihydrolipoyl dehydrogenase: pdhD, lpdV; 2-oxoisovalerate dehydrogenase E2 component (dihydrolipoyl transacylase): bkdB.
  2-(2'-Methylthio)ethylmalic acid <=> 3-(2'-Methylthio)ethylmalic acid (R08620, EC 4.2.1.170). Catalysed by 3-isopropylmalate/(R)-2-methylmalate dehydratase large subunit: leuC.
  Links 2-Oxo-5-methylthiopentanoic acid and Homomethionine. 2-Oxo-5-methylthiopentanoic acid + L-Amino acid <=> Homomethionine + 2-Oxo acid (R08622, EC 2.6.1.-). Catalysed by branched-chain amino acid aminotransferase: ilvE.
  2-(3'-Methylthio)propylmalic acid <=> 3-(3'-Methylthio)propylmalic acid (R08624, EC 4.2.1.170). Catalysed by 3-isopropylmalate/(R)-2-methylmalate dehydratase large subunit: leuC.
  Links 2-Oxo-6-methylthiohexanoic acid and Dihomomethionine. 2-Oxo-6-methylthiohexanoic acid + L-Amino acid <=> Dihomomethionine + 2-Oxo acid (R08626, EC 2.6.1.-). Catalysed by branched-chain amino acid aminotransferase: ilvE.
  2-(4'-Methylthio)butylmalic acid <=> 3-(4'-Methylthio)butylmalic acid (R08628, EC 4.2.1.170). Catalysed by 3-isopropylmalate/(R)-2-methylmalate dehydratase large subunit: leuC.
  2-(5'-Methylthio)pentylmalic acid <=> 3-(5'-Methylthio)pentylmalic acid (R08634, EC 4.2.1.170). Catalysed by 3-isopropylmalate/(R)-2-methylmalate dehydratase large subunit: leuC.
  2-(6'-Methylthio)hexylmalic acid <=> 3-(6'-Methylthio)hexylmalic acid (R08641, EC 4.2.1.170). Catalysed by 3-isopropylmalate/(R)-2-methylmalate dehydratase large subunit: leuC.
  2-(7'-Methylthio)heptylmalic acid <=> 3-(7'-Methylthio)heptylmalic acid (R08645, EC 4.2.1.170). Catalysed by 3-isopropylmalate/(R)-2-methylmalate dehydratase large subunit: leuC.

[Modules complete in this genome]
  Valine/isoleucine biosynthesis, pyruvate => valine / 2-oxobutanoate => isoleucine (M00019)
  Ornithine biosynthesis, glutamate => ornithine (M00028)
  Citrate cycle, first carbon oxidation, oxaloacetate => 2-oxoglutarate (M00010)
  Citrate cycle, second carbon oxidation, 2-oxoglutarate => oxaloacetate (M00011)
  Leucine biosynthesis, 2-oxoisovalerate => 2-oxoisocaproate (M00432)
  Pyruvate oxidation, pyruvate => acetyl-CoA (M00307)
